Dioxin degradation in Thermoanaerobacter italicus (strain DSM 9252 / Ab9)
Subsystem of Path2Models BMID000000140924, a genome-scale metabolic model of Thermoanaerobacter italicus (strain DSM 9252 / Ab9). It holds 1 reaction and 2 genes.
The model assigns no subsystems; reactions are grouped by the KEGG pathway of their KEGG reaction, so a group may be only a fragment of its pathway. Arrows are two-way because the pipeline did not curate directions.

- H(+) + NADH(2-) + acetyl-CoA(4-) <-> CoA + acetaldehyde + NAD(+) in the intracellular. acetaldehyde:NAD+ oxidoreductase (CoA-acetylating) (EC 1.2.1.10), encoded by Thit_2204 or MetaCyc_GHTM_1626_MONOMER.

Genes: Thit_2204, MetaCyc_GHTM_1626_MONOMER